Glucosinolate biosynthesis in Candidatus Methanomethylophilus alvus Mx1201
Subsystem of Path2Models BMID000000142316, a genome-scale metabolic model of Candidatus Methanomethylophilus alvus Mx1201. It holds 3 reactions and 1 gene.
The model assigns no subsystems; reactions are grouped by the KEGG pathway of their KEGG reaction, so a group may be only a fragment of its pathway. Arrows are two-way because the pipeline did not curate directions.

1. L-Valine:2-oxoglutarate aminotransferase (MNXR32586_i), EC 2.6.1.42, 2.6.1.6
   3-methyl-2-oxobutanoate + L-glutamate <-> L-valine zwitterion + 2-oxoglutarate  (intracellular)
   Genes: MMALV_RS00340 [MMALV_00750]
   KEGG R01214

2. L-Isoleucine:2-oxoglutarate aminotransferase (MNXR31743_i), EC 2.6.1.42, 2.6.1.67
   2-oxoglutarate + L-isoleucine zwitterion <-> (S)-3-methyl-2-oxovalerate + L-glutamate  (intracellular)
   Genes: MMALV_RS00340 [MMALV_00750]
   KEGG R02199

3. L-Leucine:2-oxoglutarate aminotransferase (MNXR31792_i), EC 2.6.1.42, 2.6.1.6, 2.6.1.67
   4-methyl-2-oxopentanoate + L-glutamate <-> L-leucine zwitterion + 2-oxoglutarate  (intracellular)
   Genes: MMALV_RS00340 [MMALV_00750]
   KEGG R01090